EMBL GEMs Fusobacterium ulcerans ATCC 49185: Purine and Pyrimidine Biosynthesis
Organism: Fusobacterium ulcerans ATCC 49185
24 reactions and 27 genes.
The model file names no subsystems; reactions are grouped by the subsystem or pathway that their identifiers have in BiGG, VMH, KEGG or MetaCyc, so a group may be only a fragment of its pathway.

- L-Aspartate + GTP + IMP => N6-(1,2-Dicarboxyethyl)-AMP + GDP + 2 H+ + Phosphate in the cytosol. Adenylosuccinate synthase (EC 6.3.4.4), encoded by C4N20_RS09455.
- N6-(1,2-Dicarboxyethyl)-AMP <=> AMP + Fumarate in the cytosol. Adenylsuccinate lyase (EC 4.3.2.2), encoded by purB.
- (S)-2-[5-Amino-1-(5-phospho-D-ribosyl)imidazole-4-carboxamido]succinate <=> 5-Amino-1-(5-Phospho-D-ribosyl)imidazole-4-carboxamide + Fumarate in the cytosol. Adenylosuccinate lyase (EC 4.3.2.2), encoded by purB.
- 10-Formyltetrahydrofolate + 5-Amino-1-(5-Phospho-D-ribosyl)imidazole-4-carboxamide <=> 5-Formamido-1-(5-phospho-D-ribosyl)imidazole-4-carboxamide + 5,6,7,8-Tetrahydrofolate in the cytosol. Phosphoribosylaminoimidazolecarboxamide formyltransferase (EC 2.1.2.3), encoded by WP_005977767.1.
- H2O + IMP <=> 5-Formamido-1-(5-phospho-D-ribosyl)imidazole-4-carboxamide in the cytosol. IMP cyclohydrolase (EC 3.5.4.10), encoded by WP_005977767.1.
- 10-Formyltetrahydrofolate + N1-(5-Phospho-D-ribosyl)glycinamide <=> N2-Formyl-N1-(5-phospho-D-ribosyl)glycinamide + H+ + 5,6,7,8-Tetrahydrofolate in the cytosol. Phosphoribosylglycinamide formyltransferase (EC 2.1.2.2), encoded by purN.
- ATP + N2-Formyl-N1-(5-phospho-D-ribosyl)glycinamide + L-Glutamine + H2O => ADP + 2-(Formamido)-N1-(5-phospho-D-ribosyl)acetamidine + L-Glutamate + H+ + Phosphate in the cytosol. Phosphoribosylformylglycinamidine synthase (EC 6.3.5.3), encoded by C4N20_RS13425.
- ATP + 2-(Formamido)-N1-(5-phospho-D-ribosyl)acetamidine => ADP + 5-amino-1-(5-phospho-D-ribosyl)imidazole + 2 H+ + Phosphate in the cytosol. Phosphoribosylaminoimidazole synthase (EC 6.3.3.1), encoded by purM.
- 5-amino-1-(5-phospho-D-ribosyl)imidazole + ATP + Bicarbonate => 5-phosphoribosyl-5-carboxyaminoimidazole + ADP + H+ + Phosphate in the cytosol. Phosphoribosylaminoimidazole carboxylase (EC 6.3.4.18), encoded by larB.
- 5-amino-1-(5-phospho-D-ribosyl)imidazole-4-carboxylate <=> 5-phosphoribosyl-5-carboxyaminoimidazole in the cytosol. Phosphoribosylaminoimidazole carboxylase (mutase rxn) (EC 5.4.99.18), encoded by larB.
- L-Aspartate + Carbamoyl phosphate => N-Carbamoyl-L-aspartate + H+ + Phosphate in the cytosol. Aspartate carbamoyltransferase (EC 2.1.3.2), encoded by pyrB.
- (S)-Dihydroorotate + H2O <=> N-Carbamoyl-L-aspartate + H+ in the cytosol. Dihydroorotase (EC 3.5.2.3), encoded by C4N20_RS11655 or C4N20_RS09210 or C4N20_RS16270 or C4N20_RS04755.
- ATP + L-Glutamine + H2O + UTP => ADP + CTP + L-Glutamate + 2 H+ + Phosphate in the cytosol. CTP synthase (glutamine) (EC 6.3.4.2), encoded by C4N20_RS14880 or C4N20_RS09125.
- (S)-Dihydroorotate + Menaquinone 8 => Menaquinol 8 + Orotate in the cytosol. Dihydroorotic acid (menaquinone-8), encoded by C4N20_RS11665 and C4N20_RS11670.
- Orotidine 5'-phosphate + Diphosphate <=> Orotate + 5-Phospho-alpha-D-ribose 1-diphosphate in the cytosol. Orotate phosphoribosyltransferase (EC 2.4.2.10), encoded by pyrE.
- L-Glutamine + H2O + 5-Phospho-alpha-D-ribose 1-diphosphate => L-Glutamate + Diphosphate + 5-Phospho-beta-D-ribosylamine in the cytosol. Glutamine phosphoribosyldiphosphate amidotransferase (EC 2.4.2.14), encoded by purF.
- ATP + Glycine + 5-Phospho-beta-D-ribosylamine <=> ADP + N1-(5-Phospho-D-ribosyl)glycinamide + H+ + Phosphate in the cytosol. Phosphoribosylglycinamide synthase (EC 6.3.4.13), encoded by purD.
- (S)-Dihydroorotate + O2 => Hydrogen peroxide + Orotate in the cytosol. Dihydoorotic acid dehydrogenase  irreversible (EC 1.3.99.11), encoded by dusB.
- H2O + IMP + NAD+ => H+ + NADH + Xanthosine 5'-phosphate in the cytosol. IMP dehydrogenase (EC 1.1.1.205), encoded by guaB or C4N20_RS16350.
- ATP + Ammonium + Xanthosine 5'-phosphate => AMP + GMP + 2 H+ + Diphosphate in the cytosol. GMP synthase (EC 6.3.5.2), encoded by guaA.
- DATP + GMP <=> DADP + GDP in the cytosol. Guanylate kinase  GMPdATP (EC 2.7.4.8), encoded by gmk.
- ATP + L-Glutamine + H2O + Xanthosine 5'-phosphate => AMP + L-Glutamate + GMP + 2 H+ + Diphosphate in the cytosol. GMP synthase (EC 6.3.5.2), encoded by guaA.
- H+ + Orotidine 5'-phosphate => CO2 + UMP in the cytosol. Orotidine-5'-phosphate decarboxylase (EC 4.1.1.23), encoded by pyrF.
- 5-amino-1-(5-phospho-D-ribosyl)imidazole-4-carboxylate + L-Aspartate + ATP => (S)-2-[5-Amino-1-(5-phospho-D-ribosyl)imidazole-4-carboxamido]succinate + ADP + H+ + Phosphate in the cytosol. Phosphoribosylaminoimidazolesuccinocarboxamide synthase (EC 6.3.2.6), encoded by C4N20_RS11810 or purC.